Mus musculus (SchroederLabWSU/ecMMU1868-TPS): Reactions with no subsystem (part 5 of 6)
Organism: Mus musculus
2036 reactions and 1850 genes.

- prot_pool → prot_Q3TI06 in the cytoplasm. usage_prot_Q3TI06, encoded by Ugdh.
- prot_pool → prot_Q3TI27 in the cytoplasm. usage_prot_Q3TI27, encoded by Prps1.
- prot_pool → prot_Q3TI34 in the cytoplasm. usage_prot_Q3TI34, encoded by Gpx4.
- prot_pool → prot_Q3TIA9 in the cytoplasm. usage_prot_Q3TIA9, encoded by Asns.
- prot_pool → prot_Q3TIE8 in the cytoplasm. usage_prot_Q3TIE8, encoded by Dld.
- prot_pool → prot_Q3TIF7 in the cytoplasm. usage_prot_Q3TIF7, encoded by Smyd3.
- prot_pool → prot_Q3TJ21 in the cytoplasm. usage_prot_Q3TJ21, encoded by Pycr2.
- prot_pool → prot_Q3TJ66 in the cytoplasm. usage_prot_Q3TJ66, encoded by Aldob.
- prot_pool → prot_Q3TJQ2 in the cytoplasm. usage_prot_Q3TJQ2, encoded by Slc35b2.
- prot_pool → prot_Q3TJQ7 in the cytoplasm. usage_prot_Q3TJQ7, encoded by Pygl.
- prot_pool → prot_Q3TLH6 in the cytoplasm. usage_prot_Q3TLH6, encoded by Fabp5.
- prot_pool → prot_Q3TLJ6 in the cytoplasm. usage_prot_Q3TLJ6, encoded by Coq3.
- prot_pool → prot_Q3TLK5 in the cytoplasm. usage_prot_Q3TLK5, encoded by Abca4.
- prot_pool → prot_Q3TMA0 in the cytoplasm. usage_prot_Q3TMA0, encoded by Slc16a3.
- H+ [synaptic cleft] + (S)-Lactate [synaptic cleft] + 11.9115 prot_Q3TMA0 [cytoplasm] → H+ [presynaptic cytoplasm] + (S)-Lactate [presynaptic cytoplasm]. Lactate transport, prec, encoded by Slc16a3.
- prot_pool → prot_Q3TMR9 in the cytoplasm. usage_prot_Q3TMR9, encoded by Slc12a5.
- prot_pool → prot_Q3TMU4 in the cytoplasm. usage_prot_Q3TMU4, encoded by Cndp1.
- prot_pool → prot_Q3TN26 in the cytoplasm. usage_prot_Q3TN26, encoded by Slc27a1.
- prot_pool → prot_Q3TN75 in the cytoplasm. usage_prot_Q3TN75, encoded by Abcb4.
- prot_pool → prot_Q3TN91 in the cytoplasm. usage_prot_Q3TN91, encoded by Abca3.
- prot_pool → prot_Q3TNA0 in the cytoplasm. usage_prot_Q3TNA0, encoded by Cyp4b1.
- prot_pool → prot_Q3TNJ8 in the cytoplasm. usage_prot_Q3TNJ8, encoded by Pik3cb.
- prot_pool → prot_Q3TNK0 in the cytoplasm. usage_prot_Q3TNK0, encoded by Acmsd.
- prot_pool → prot_Q3TNK3 in the cytoplasm. usage_prot_Q3TNK3, encoded by Gpx7.
- prot_pool → prot_Q3TP30 in the cytoplasm. usage_prot_Q3TP30, encoded by Xdh.
- prot_pool → prot_Q3TP36 in the cytoplasm. usage_prot_Q3TP36, encoded by Slc12a2.
- prot_pool → prot_Q3TP55 in the cytoplasm. usage_prot_Q3TP55, encoded by Cyp24a1.
- prot_pool → prot_Q3TPD9 in the cytoplasm. usage_prot_Q3TPD9, encoded by Maoa.
- prot_pool → prot_Q3TPM8 in the cytoplasm. usage_prot_Q3TPM8, encoded by B4galt6.
- prot_pool → prot_Q3TPP2 in the cytoplasm. usage_prot_Q3TPP2, encoded by Ctps1.
- prot_pool → prot_Q3TPV0 in the cytoplasm. usage_prot_Q3TPV0, encoded by Slc5a7.
- prot_pool → prot_Q3TQK8 in the cytoplasm. usage_prot_Q3TQK8, encoded by Sqle.
- prot_pool → prot_Q3TQP7 in the cytoplasm. usage_prot_Q3TQP7, encoded by Acat1.
- prot_pool → prot_Q3TRA2 in the cytoplasm. usage_prot_Q3TRA2, encoded by Ust.
- prot_pool → prot_Q3TRY2 in the cytoplasm. usage_prot_Q3TRY2, encoded by Slc6a19.
- prot_pool → prot_Q3TS02 in the cytoplasm. usage_prot_Q3TS02, encoded by Acly.
- prot_pool → prot_Q3TSD4 in the cytoplasm. usage_prot_Q3TSD4, encoded by Me2.
- prot_pool → prot_Q3TTS0 in the cytoplasm. usage_prot_Q3TTS0, encoded by Sat2.
- prot_pool → prot_Q3TUH5 in the cytoplasm. usage_prot_Q3TUH5, encoded by Pafah1b1.
- prot_pool → prot_Q3TVD9 in the cytoplasm. usage_prot_Q3TVD9, encoded by Mccc1.
- prot_pool → prot_Q3TW96 in the cytoplasm. usage_prot_Q3TW96, encoded by Uap1l1.
- prot_pool → prot_Q3TWI5 in the cytoplasm. usage_prot_Q3TWI5, encoded by Gsr.
- prot_pool → prot_Q3TWT5 in the cytoplasm. usage_prot_Q3TWT5, encoded by Asah1.
- prot_pool → prot_Q3TX25 in the cytoplasm. usage_prot_Q3TX25, encoded by Aldh3b1.
- prot_pool → prot_Q3TXF9 in the cytoplasm. usage_prot_Q3TXF9, encoded by Atp1a1.
- prot_pool → prot_Q3TXR9 in the cytoplasm. usage_prot_Q3TXR9, encoded by Hexb.
- prot_pool → prot_Q3TXV9 in the cytoplasm. usage_prot_Q3TXV9, encoded by Galnt10.
- prot_pool → prot_Q3TY45 in the cytoplasm. usage_prot_Q3TY45, encoded by Slc5a6.
- prot_pool → prot_Q3TYJ1 in the cytoplasm. usage_prot_Q3TYJ1, encoded by Slc18a3.
- prot_pool → prot_Q3TYS9 in the cytoplasm. usage_prot_Q3TYS9, encoded by Oplah.
- prot_pool → prot_Q3TZ45 in the cytoplasm. usage_prot_Q3TZ45, encoded by Acss1.
- prot_pool → prot_Q3TZ78 in the cytoplasm. usage_prot_Q3TZ78, encoded by Lct.
- prot_pool → prot_Q3U047 in the cytoplasm. usage_prot_Q3U047, encoded by Pigt.
- prot_pool → prot_Q3U0P5 in the cytoplasm. usage_prot_Q3U0P5, encoded by Entpd6.
- prot_pool → prot_Q3U129 in the cytoplasm. usage_prot_Q3U129, encoded by Qtgal.
- prot_pool → prot_Q3U1J0 in the cytoplasm. usage_prot_Q3U1J0, encoded by Slc38a5.
- prot_pool → prot_Q3U3I1 in the cytoplasm. usage_prot_Q3U3I1, encoded by Ca4.
- prot_pool → prot_Q3U4P6 in the cytoplasm. usage_prot_Q3U4P6, encoded by Sgpp1.
- prot_pool → prot_Q3U548 in the cytoplasm. usage_prot_Q3U548, encoded by Ugp2.
- prot_pool → prot_Q3U5Q7 in the cytoplasm. usage_prot_Q3U5Q7, encoded by Cmpk2.
- prot_pool → prot_Q3U5U0 in the cytoplasm. usage_prot_Q3U5U0, encoded by Lpl.
- prot_pool → prot_Q3U5U6 in the cytoplasm. usage_prot_Q3U5U6, encoded by Hmox1.
- prot_pool → prot_Q3U643 in the cytoplasm. usage_prot_Q3U643, encoded by Pigs.
- prot_pool → prot_Q3U6K9 in the cytoplasm. usage_prot_Q3U6K9, encoded by Psat1.
- prot_pool → prot_Q3U6W4 in the cytoplasm. usage_prot_Q3U6W4, encoded by Hmox2.
- prot_pool → prot_Q3U7E0 in the cytoplasm. usage_prot_Q3U7E0, encoded by Atp6v1g1.
- prot_pool → prot_Q3U816 in the cytoplasm. usage_prot_Q3U816, encoded by Htatip2.
- prot_pool → prot_Q3U8K7 in the cytoplasm. usage_prot_Q3U8K7, encoded by Kmt5b.
- prot_pool → prot_Q3U926 in the cytoplasm. usage_prot_Q3U926, encoded by Ptpmt1.
- prot_pool → prot_Q3U9G9 in the cytoplasm. usage_prot_Q3U9G9, encoded by Lbr.
- prot_pool → prot_Q3U9N9 in the cytoplasm. usage_prot_Q3U9N9, encoded by Slc16a10.
- prot_pool → prot_Q3UA32 in the cytoplasm. usage_prot_Q3UA32, encoded by Galnt2.
- prot_pool → prot_Q3UAG2 in the cytoplasm. usage_prot_Q3UAG2, encoded by Pgd.
- prot_pool → prot_Q3UDM1 in the cytoplasm. usage_prot_Q3UDM1, encoded by Abcc1.
- prot_pool → prot_Q3UDM3 in the cytoplasm. usage_prot_Q3UDM3, encoded by Ptges.
- prot_pool → prot_Q3UE85 in the cytoplasm. usage_prot_Q3UE85, encoded by Slc17a8.
- prot_pool → prot_Q3UEE8 in the cytoplasm. usage_prot_Q3UEE8, encoded by Hao1.
- prot_pool → prot_Q3UEI8 in the cytoplasm. usage_prot_Q3UEI8, encoded by Ugt2b35.
- prot_pool → prot_Q3UEJ8 in the cytoplasm. usage_prot_Q3UEJ8, encoded by Pipox.
- prot_pool → prot_Q3UEK0 in the cytoplasm. usage_prot_Q3UEK0, encoded by Vnn1.
- prot_pool → prot_Q3UEK4 in the cytoplasm. usage_prot_Q3UEK4, encoded by Upb1.
- prot_pool → prot_Q3UEL5 in the cytoplasm. usage_prot_Q3UEL5, encoded by Uroc1.
- prot_pool → prot_Q3UEN8 in the cytoplasm. usage_prot_Q3UEN8, encoded by Cyp3a11.
- prot_pool → prot_Q3UEQ9 in the cytoplasm. usage_prot_Q3UEQ9, encoded by Aass.
- prot_pool → prot_Q3UFR4 in the cytoplasm. usage_prot_Q3UFR4, encoded by Slc1a5.
- Sodium [synaptic cleft] + 6.98694 prot_Q3UFR4 [cytoplasm] + L-Serine [synaptic cleft] → Sodium [presynaptic cytoplasm] + L-Serine [presynaptic cytoplasm]. L-Serine transport, prec, encoded by Slc1a5.
- prot_pool → prot_Q3UG45 in the cytoplasm. usage_prot_Q3UG45, encoded by Slc7a5.
- prot_pool → prot_Q3UGA8 in the cytoplasm. usage_prot_Q3UGA8, encoded by Ppat.
- prot_pool → prot_Q3UGL8 in the cytoplasm. usage_prot_Q3UGL8, encoded by Nudt12.
- prot_pool → prot_Q3UHB1 in the cytoplasm. usage_prot_Q3UHB1, encoded by Nt5dc3.
- prot_pool → prot_Q3UHN9 in the cytoplasm. usage_prot_Q3UHN9, encoded by Ndst1.
- prot_pool → prot_Q3UIA4 in the cytoplasm. usage_prot_Q3UIA4, encoded by Aldh1a3.
- prot_pool → prot_Q3UIM5 in the cytoplasm. usage_prot_Q3UIM5, encoded by Cpt1b.
- prot_pool → prot_Q3UIU9 in the cytoplasm. usage_prot_Q3UIU9, encoded by Hsd3b4.
- prot_pool → prot_Q3UJ95 in the cytoplasm. usage_prot_Q3UJ95, encoded by Pip4k2b.
- prot_pool → prot_Q3UJL7 in the cytoplasm. usage_prot_Q3UJL7, encoded by Srm.
- prot_pool → prot_Q3UJV6 in the cytoplasm. usage_prot_Q3UJV6, encoded by Uqcr11.
- prot_pool → prot_Q3UJW9 in the cytoplasm. usage_prot_Q3UJW9, encoded by Akr1a1.
- prot_pool → prot_Q3UKH3 in the cytoplasm. usage_prot_Q3UKH3, encoded by Acaa2.
- prot_pool → prot_Q3UMM7 in the cytoplasm. usage_prot_Q3UMM7, encoded by Adh7.
- prot_pool → prot_Q3UMR9 in the cytoplasm. usage_prot_Q3UMR9, encoded by Slc5a3.
- prot_pool → prot_Q3UNJ7 in the cytoplasm. usage_prot_Q3UNJ7, encoded by B3gnt3.
- prot_pool → prot_Q3UNS8 in the cytoplasm. usage_prot_Q3UNS8, encoded by Aadat.
- prot_pool → prot_Q3UNU6 in the cytoplasm. usage_prot_Q3UNU6, encoded by Hao2.
- prot_pool → prot_Q3UNX5 in the cytoplasm. usage_prot_Q3UNX5, encoded by Acsm3.
- prot_pool → prot_Q3UPH6 in the cytoplasm. usage_prot_Q3UPH6, encoded by Slc26a1.
- prot_pool → prot_Q3UQ25 in the cytoplasm. usage_prot_Q3UQ25, encoded by Pde3b.
- prot_pool → prot_Q3UQ81 in the cytoplasm. usage_prot_Q3UQ81, encoded by P4ha2.
- prot_pool → prot_Q3UQD4 in the cytoplasm. usage_prot_Q3UQD4, encoded by Aqp2.
- prot_pool → prot_Q3UQM5 in the cytoplasm. usage_prot_Q3UQM5, encoded by Rdh14.
- prot_pool → prot_Q3US15 in the cytoplasm. usage_prot_Q3US15, encoded by Nsdhl.
- prot_pool → prot_Q3US35 in the cytoplasm. usage_prot_Q3US35, encoded by Slc1a4.
- prot_pool → prot_Q3US57 in the cytoplasm. usage_prot_Q3US57, encoded by Smpd3.
- prot_pool → prot_Q3USA0 in the cytoplasm. usage_prot_Q3USA0, encoded by Slc22a5.
- prot_pool → prot_Q3USB7 in the cytoplasm. usage_prot_Q3USB7, encoded by Plcl1.
- prot_pool → prot_Q3USF0 in the cytoplasm. usage_prot_Q3USF0, encoded by B3gnt6.
- prot_pool → prot_Q3UTL4 in the cytoplasm. usage_prot_Q3UTL4, encoded by Slc7a1.
- prot_pool → prot_Q3UTP5 in the cytoplasm. usage_prot_Q3UTP5, encoded by Slc8a3.
- prot_pool → prot_Q3UU45 in the cytoplasm. usage_prot_Q3UU45, encoded by Pfkfb3.
- prot_pool → prot_Q3UUK9 in the cytoplasm. usage_prot_Q3UUK9, encoded by Pde8b.
- prot_pool → prot_Q3UUQ7 in the cytoplasm. usage_prot_Q3UUQ7, encoded by Pgap1.
- prot_pool → prot_Q3UUT8 in the cytoplasm. usage_prot_Q3UUT8, encoded by Pten.
- prot_pool → prot_Q3UUW7 in the cytoplasm. usage_prot_Q3UUW7, encoded by Extl3.
- prot_pool → prot_Q3UW35 in the cytoplasm. usage_prot_Q3UW35, encoded by B4galt4.
- prot_pool → prot_Q3UW87 in the cytoplasm. usage_prot_Q3UW87, encoded by Cyp3a13.
- prot_pool → prot_Q3UWI3 in the cytoplasm. usage_prot_Q3UWI3, encoded by Slc33a1.
- prot_pool → prot_Q3UWJ1 in the cytoplasm. usage_prot_Q3UWJ1, encoded by Pank3.
- prot_pool → prot_Q3UWW4 in the cytoplasm. usage_prot_Q3UWW4, encoded by Slc24a2.
- prot_pool → prot_Q3UWW7 in the cytoplasm. usage_prot_Q3UWW7, encoded by Pik3c2a.
- prot_pool → prot_Q3UXZ9 in the cytoplasm. usage_prot_Q3UXZ9, encoded by Rbp2.
- prot_pool → prot_Q3UY05 in the cytoplasm. usage_prot_Q3UY05, encoded by Ndufs8.
- prot_pool → prot_Q3UYC1 in the cytoplasm. usage_prot_Q3UYC1, encoded by Mvd.
- prot_pool → prot_Q3UYE0 in the cytoplasm. usage_prot_Q3UYE0, encoded by Abcd2.
- prot_pool → prot_Q3UYK1 in the cytoplasm. usage_prot_Q3UYK1, encoded by Kl.
- prot_pool → prot_Q3UZQ0 in the cytoplasm. usage_prot_Q3UZQ0, encoded by Sptlc2.
- prot_pool → prot_Q3V050 in the cytoplasm. usage_prot_Q3V050, encoded by Slc47a2.
- prot_pool → prot_Q3V0K6 in the cytoplasm. usage_prot_Q3V0K6, encoded by Kmo.
- prot_pool → prot_Q3V132 in the cytoplasm. usage_prot_Q3V132, encoded by Slc25a31.
- prot_pool → prot_Q3V1J3 in the cytoplasm. usage_prot_Q3V1J3, encoded by Epx.
- prot_pool → prot_Q3V1Q3 in the cytoplasm. usage_prot_Q3V1Q3, encoded by Adcy2.
- prot_pool → prot_Q3V218 in the cytoplasm. usage_prot_Q3V218, encoded by Uck1.
- prot_pool → prot_Q3V2F4 in the cytoplasm. usage_prot_Q3V2F4, encoded by St3gal4.
- prot_pool → prot_Q3V399 in the cytoplasm. usage_prot_Q3V399, encoded by Mthfr.
- prot_pool → prot_Q3V3R1 in the cytoplasm. usage_prot_Q3V3R1, encoded by Mthfd1l.
- prot_pool → prot_Q496S1 in the cytoplasm. usage_prot_Q496S1, encoded by Adh4.
- prot_pool → prot_Q497P0 in the cytoplasm. usage_prot_Q497P0, encoded by Galntl5.
- prot_pool → prot_Q499C7 in the cytoplasm. usage_prot_Q499C7, encoded by Bche.
- prot_pool → prot_Q4FJK0 in the cytoplasm. usage_prot_Q4FJK0, encoded by Decr1.
- prot_pool → prot_Q4FK74 in the cytoplasm. usage_prot_Q4FK74, encoded by Atp5f1d.
- prot_pool → prot_Q4FK77 in the cytoplasm. usage_prot_Q4FK77, encoded by Aqp9.
- prot_pool → prot_Q4FZG0 in the cytoplasm. usage_prot_Q4FZG0, encoded by Hsd17b14.
- prot_pool → prot_Q4KWH5 in the cytoplasm. usage_prot_Q4KWH5, encoded by Plch1.
- prot_pool → prot_Q4LDG0 in the cytoplasm. usage_prot_Q4LDG0, encoded by Slc27a5.
- prot_pool → prot_Q4V9V3 in the cytoplasm. usage_prot_Q4V9V3, encoded by Elovl1.
- prot_pool → prot_Q4VA32 in the cytoplasm. usage_prot_Q4VA32, encoded by Acot13.
- prot_pool → prot_Q4VAE8 in the cytoplasm. usage_prot_Q4VAE8, encoded by Ndufb4.
- prot_pool → prot_Q4VAI2 in the cytoplasm. usage_prot_Q4VAI2, encoded by Acp1.
- prot_pool → prot_Q504N0 in the cytoplasm. usage_prot_Q504N0, encoded by Cpa2.
- prot_pool → prot_Q505Q3 in the cytoplasm. usage_prot_Q505Q3, encoded by Fuca2.
- prot_pool → prot_Q50L42 in the cytoplasm. usage_prot_Q50L42, encoded by Pla2g4e.
- H2O + Phosphatidylethanolamine + 51.545 prot_Q50L42 → R Total 2 Position + H+ + 2-Linoleoylglycerophosphoethanolamine in the cytoplasm. Formation of 2-Linoleoylglycerophosphoethanolamine by Phospholipase A2, encoded by Pla2g4e.
- prot_pool → prot_Q542H7 in the cytoplasm. usage_prot_Q542H7, encoded by Fabp4.
- prot_pool → prot_Q542Y0 in the cytoplasm. usage_prot_Q542Y0, encoded by Nqo1.
- prot_pool → prot_Q543E2 in the cytoplasm. usage_prot_Q543E2, encoded by Slc25a15.
- prot_pool → prot_Q544C3 in the cytoplasm. usage_prot_Q544C3, encoded by Stard3.
- prot_pool → prot_Q544S6 in the cytoplasm. usage_prot_Q544S6, encoded by Cyp39a1.
- prot_pool → prot_Q545N8 in the cytoplasm. usage_prot_Q545N8, encoded by Pmm2.
- prot_pool → prot_Q545S0 in the cytoplasm. usage_prot_Q545S0, encoded by Tst.
- prot_pool → prot_Q569Z0 in the cytoplasm. usage_prot_Q569Z0, encoded by Rpl14.
- prot_pool → prot_Q571E4 in the cytoplasm. usage_prot_Q571E4, encoded by Galns.
- prot_pool → prot_Q5BKQ4 in the cytoplasm. usage_prot_Q5BKQ4, encoded by Pnliprp1.
- prot_pool → prot_Q5DTF9 in the cytoplasm. usage_prot_Q5DTF9, encoded by B3gat1.
- prot_pool → prot_Q5DTK1 in the cytoplasm. usage_prot_Q5DTK1, encoded by Chsy3.
- prot_pool → prot_Q5DX24 in the cytoplasm. usage_prot_Q5DX24, encoded by Aqp7.
- prot_pool → prot_Q5EBH4 in the cytoplasm. usage_prot_Q5EBH4, encoded by Dmgdh.
- prot_pool → prot_Q5EBJ0 in the cytoplasm. usage_prot_Q5EBJ0, encoded by Fabp3.
- prot_pool → prot_Q5F1Z8 in the cytoplasm. usage_prot_Q5F1Z8, encoded by Gm2a.
- prot_pool → prot_Q5F204 in the cytoplasm. usage_prot_Q5F204, encoded by Mdh1b.
- prot_pool → prot_Q5F2L2 in the cytoplasm. usage_prot_Q5F2L2, encoded by Pofut3.
- prot_pool → prot_Q5FW69 in the cytoplasm. usage_prot_Q5FW69, encoded by Rdh16f2.
- prot_pool → prot_Q5FWX9 in the cytoplasm. usage_prot_Q5FWX9, encoded by Slc13a4.
- prot_pool → prot_Q5GFD5 in the cytoplasm. usage_prot_Q5GFD5, encoded by Hs3st6.
- prot_pool → prot_Q5GIG6 in the cytoplasm. usage_prot_Q5GIG6, encoded by Tnni3k.
- prot_pool → prot_Q5I0T9 in the cytoplasm. usage_prot_Q5I0T9, encoded by Gnmt.
- prot_pool → prot_Q5JCT0 in the cytoplasm. usage_prot_Q5JCT0, encoded by Gcnt3.
- prot_pool → prot_Q5M9N4 in the cytoplasm. usage_prot_Q5M9N4, encoded by Pigh.
- prot_pool → prot_Q5MCM0 in the cytoplasm. usage_prot_Q5MCM0, encoded by mt-Nd4l.
- prot_pool → prot_Q5NC80 in the cytoplasm. usage_prot_Q5NC80, encoded by Nme1.
- prot_pool → prot_Q5NCI4 in the cytoplasm. usage_prot_Q5NCI4, encoded by Pgam2.
- prot_pool → prot_Q5NCJ9 in the cytoplasm. usage_prot_Q5NCJ9, encoded by Uqcr10.
- prot_pool → prot_Q5NCM1 in the cytoplasm. usage_prot_Q5NCM1, encoded by Slc17a4.
- prot_pool → prot_Q5NCY3 in the cytoplasm. usage_prot_Q5NCY3, encoded by Cyb5d1.
- prot_pool → prot_Q5ND23 in the cytoplasm. usage_prot_Q5ND23, encoded by Slc43a2.
- prot_pool → prot_Q5SDA5 in the cytoplasm. usage_prot_Q5SDA5, encoded by Gucy2f.
- prot_pool → prot_Q5SUC8 in the cytoplasm. usage_prot_Q5SUC8, encoded by Upp1.
- prot_pool → prot_Q5SWZ9 in the cytoplasm. usage_prot_Q5SWZ9, encoded by Pld6.
- prot_pool → prot_Q5SX19 in the cytoplasm. usage_prot_Q5SX19, encoded by Pigl.
- prot_pool → prot_Q5SX53 in the cytoplasm. usage_prot_Q5SX53, encoded by Slc25a11.
- prot_pool → prot_Q5SZA1 in the cytoplasm. usage_prot_Q5SZA1, encoded by Slc17a2.
- prot_pool → prot_Q5U5V2 in the cytoplasm. usage_prot_Q5U5V2, encoded by Hykk.
- prot_pool → prot_Q5UBE7 in the cytoplasm. usage_prot_Q5UBE7, encoded by Slc6a4.
- prot_pool → prot_Q60597 in the cytoplasm. usage_prot_Q60597, encoded by Ogdh.
- prot_pool → prot_Q60738 in the cytoplasm. usage_prot_Q60738, encoded by Slc30a1.
- prot_pool → prot_Q60I30 in the cytoplasm. usage_prot_Q60I30, encoded by Itpa.
- prot_pool → prot_Q61150 in the cytoplasm. usage_prot_Q61150, encoded by Gucy2c.
- prot_pool → prot_Q61171 in the cytoplasm. usage_prot_Q61171, encoded by Prdx2.
- prot_pool → prot_Q61176 in the cytoplasm. usage_prot_Q61176, encoded by Arg1.
- prot_pool → prot_Q61327 in the cytoplasm. usage_prot_Q61327, encoded by Slc6a3.
- prot_pool → prot_Q61420 in the cytoplasm. usage_prot_Q61420, encoded by Slc35a1.
- prot_pool → prot_Q61425 in the cytoplasm. usage_prot_Q61425, encoded by Hadh.
- prot_pool → prot_Q61469 in the cytoplasm. usage_prot_Q61469, encoded by Plpp1.
- prot_pool → prot_Q61481 in the cytoplasm. usage_prot_Q61481, encoded by Pde1a.
- prot_pool → prot_Q61503 in the cytoplasm. usage_prot_Q61503, encoded by Nt5e.
- prot_pool → prot_Q61607 in the cytoplasm. usage_prot_Q61607, encoded by Slc2a3.
- prot_pool → prot_Q61609 in the cytoplasm. usage_prot_Q61609, encoded by Slc20a1.
- prot_pool → prot_Q61694 in the cytoplasm. usage_prot_Q61694, encoded by Hsd3b5.
- prot_pool → prot_Q61829 in the cytoplasm. usage_prot_Q61829, encoded by Me1.
- prot_pool → prot_Q61907 in the cytoplasm. usage_prot_Q61907, encoded by Pemt.
- prot_pool → prot_Q61983 in the cytoplasm. usage_prot_Q61983, encoded by Slc17a1.
- prot_pool → prot_Q62148 in the cytoplasm. usage_prot_Q62148, encoded by Aldh1a2.
- prot_pool → prot_Q62371 in the cytoplasm. usage_prot_Q62371, encoded by Tkt.
- prot_pool → prot_Q63880 in the cytoplasm. usage_prot_Q63880, encoded by Ces3a.
- prot_pool → prot_Q63886 in the cytoplasm. usage_prot_Q63886, encoded by Ugt1a1.
- prot_pool → prot_Q64143 in the cytoplasm. usage_prot_Q64143, encoded by Pik3r3.
- prot_pool → prot_Q64237 in the cytoplasm. usage_prot_Q64237, encoded by Dbh.
- prot_pool → prot_Q64285 in the cytoplasm. usage_prot_Q64285, encoded by Cel.
- prot_pool → prot_Q64338 in the cytoplasm. usage_prot_Q64338, encoded by Pde1c.
- prot_pool → prot_Q64442 in the cytoplasm. usage_prot_Q64442, encoded by Sord.
- prot_pool → prot_Q64458 in the cytoplasm. usage_prot_Q64458, encoded by Cyp2c29.
- prot_pool → prot_Q64516 in the cytoplasm. usage_prot_Q64516, encoded by Gk.
- prot_pool → prot_Q64676 in the cytoplasm. usage_prot_Q64676, encoded by Ugt8a.
- prot_pool → prot_Q66JT7 in the cytoplasm. usage_prot_Q66JT7, encoded by Coq2.
- prot_pool → prot_Q66L40 in the cytoplasm. usage_prot_Q66L40, encoded by Slc18a2.
- prot_pool → prot_Q673U1 in the cytoplasm. usage_prot_Q673U1, encoded by Hs3st2.
- prot_pool → prot_Q67BT3 in the cytoplasm. usage_prot_Q67BT3, encoded by Slc13a5.
- prot_pool → prot_Q68EG4 in the cytoplasm. usage_prot_Q68EG4, encoded by Slc4a3.
- prot_pool → prot_Q6A152 in the cytoplasm. usage_prot_Q6A152, encoded by Cyp4x1.
- prot_pool → prot_Q6A4L0 in the cytoplasm. usage_prot_Q6A4L0, encoded by Slc22a13.
- prot_pool → prot_Q6AW46 in the cytoplasm. usage_prot_Q6AW46, encoded by Ces5a.
- prot_pool → prot_Q6AXH0 in the cytoplasm. usage_prot_Q6AXH0, encoded by Pla2g3.
- H2O + Phosphatidylethanolamine + 29.1941 prot_Q6AXH0 → R Total 2 Position + H+ + 2-Linoleoylglycerophosphoethanolamine in the cytoplasm. Formation of 2-Linoleoylglycerophosphoethanolamine by Phospholipase A2, encoded by Pla2g3.
- prot_pool → prot_Q6GRA7 in the cytoplasm. usage_prot_Q6GRA7, encoded by Dtymk.
- prot_pool → prot_Q6GTI0 in the cytoplasm. usage_prot_Q6GTI0, encoded by St6galnac5.
- prot_pool → prot_Q6GTW1 in the cytoplasm. usage_prot_Q6GTW1, encoded by Pla2g5.
- H2O + Phosphatidylethanolamine + 8.21316 prot_Q6GTW1 → R Total 2 Position + H+ + 2-Linoleoylglycerophosphoethanolamine in the cytoplasm. Formation of 2-Linoleoylglycerophosphoethanolamine by Phospholipase A2, encoded by Pla2g5.
- prot_pool → prot_Q6LE83 in the cytoplasm. usage_prot_Q6LE83, encoded by Gck.
- prot_pool → prot_Q6NSQ9 in the cytoplasm. usage_prot_Q6NSQ9, encoded by G6pc3.
- prot_pool → prot_Q6NVF0 in the cytoplasm. usage_prot_Q6NVF0, encoded by Ocrl.
- prot_pool → prot_Q6NWV5 in the cytoplasm. usage_prot_Q6NWV5, encoded by Pgam1.
- prot_pool → prot_Q6P1Z8 in the cytoplasm. usage_prot_Q6P1Z8, encoded by Slc1a1.
- prot_pool → prot_Q6P2K2 in the cytoplasm. usage_prot_Q6P2K2, encoded by Acot2.
- prot_pool → prot_Q6P3A8 in the cytoplasm. usage_prot_Q6P3A8, encoded by Bckdhb.
- prot_pool → prot_Q6P6H9 in the cytoplasm. usage_prot_Q6P6H9, encoded by Pde6b.
- prot_pool → prot_Q6P6P5 in the cytoplasm. usage_prot_Q6P6P5, encoded by Slc12a6.
- prot_pool → prot_Q6P8J7 in the cytoplasm. usage_prot_Q6P8J7, encoded by Ckmt2.
- prot_pool → prot_Q6P8V7 in the cytoplasm. usage_prot_Q6P8V7, encoded by Plpbp.
- prot_pool → prot_Q6P9Q7 in the cytoplasm. usage_prot_Q6P9Q7, encoded by Aldh4a1.
- prot_pool → prot_Q6PB48 in the cytoplasm. usage_prot_Q6PB48, encoded by Pi4kb.
- prot_pool → prot_Q6PD10 in the cytoplasm. usage_prot_Q6PD10, encoded by Ip6k1.
- prot_pool → prot_Q6PD20 in the cytoplasm. usage_prot_Q6PD20, encoded by Mccc2.
- prot_pool → prot_Q6PEE3 in the cytoplasm. usage_prot_Q6PEE3, encoded by Rrm2b.
- prot_pool → prot_Q6PEM8 in the cytoplasm. usage_prot_Q6PEM8, encoded by Slc46a1.
- prot_pool → prot_Q6PER8 in the cytoplasm. usage_prot_Q6PER8, encoded by Myo5b.
- prot_pool → prot_Q6PEU9 in the cytoplasm. usage_prot_Q6PEU9, encoded by Gpat4.
- prot_pool → prot_Q6PF96 in the cytoplasm. usage_prot_Q6PF96, encoded by Etfdh.
- prot_pool → prot_Q6PGE7 in the cytoplasm. usage_prot_Q6PGE7, encoded by Slc6a7.
- prot_pool → prot_Q6Q783 in the cytoplasm. usage_prot_Q6Q783, encoded by Kmt5c.
- prot_pool → prot_Q6U7H8 in the cytoplasm. usage_prot_Q6U7H8, encoded by Pip5kl1.
- prot_pool → prot_Q6W3E0 in the cytoplasm. usage_prot_Q6W3E0, encoded by Scarf2.
- prot_pool → prot_Q6XK23 in the cytoplasm. usage_prot_Q6XK23, encoded by Mgam.
- prot_pool → prot_Q6XL46 in the cytoplasm. usage_prot_Q6XL46, encoded by Ugt1a9.
- prot_pool → prot_Q6ZQ11 in the cytoplasm. usage_prot_Q6ZQ11, encoded by Chsy1.
- prot_pool → prot_Q6ZWQ7 in the cytoplasm. usage_prot_Q6ZWQ7, encoded by Spcs3.
- prot_pool → prot_Q761V0 in the cytoplasm. usage_prot_Q761V0, encoded by Slc6a5.
- prot_pool → prot_Q762C4 in the cytoplasm. usage_prot_Q762C4, encoded by Ganc.
- prot_pool → prot_Q762D5 in the cytoplasm. usage_prot_Q762D5, encoded by Slc35d2.
- prot_pool → prot_Q765H6 in the cytoplasm. usage_prot_Q765H6, encoded by Mgat5b.
- prot_pool → prot_Q76LB8 in the cytoplasm. usage_prot_Q76LB8, encoded by Rdh9.
- prot_pool → prot_Q76M72 in the cytoplasm. usage_prot_Q76M72, encoded by Slc22a27.
- prot_pool → prot_Q792D1 in the cytoplasm. usage_prot_Q792D1, encoded by Lcat.
- prot_pool → prot_Q7TMW5 in the cytoplasm. usage_prot_Q7TMW5, encoded by Hdc.
- prot_pool → prot_Q7TNC9 in the cytoplasm. usage_prot_Q7TNC9, encoded by Inpp5a.
- prot_pool → prot_Q7TND9 in the cytoplasm. usage_prot_Q7TND9, encoded by Dbt.
- prot_pool → prot_Q7TNG8 in the cytoplasm. usage_prot_Q7TNG8, encoded by Ldhd.
- prot_pool → prot_Q7TPN3 in the cytoplasm. usage_prot_Q7TPN3, encoded by Pigv.
- prot_pool → prot_Q7TPW4 in the cytoplasm. usage_prot_Q7TPW4, encoded by Alppl2.
- prot_pool → prot_Q7TPW6 in the cytoplasm. usage_prot_Q7TPW6, encoded by Slc25a20.
- prot_pool → prot_Q7TPZ8 in the cytoplasm. usage_prot_Q7TPZ8, encoded by Cpa1.
- prot_pool → prot_Q7TQ54 in the cytoplasm. usage_prot_Q7TQ54, encoded by Lipe.
- prot_pool → prot_Q7TQA3 in the cytoplasm. usage_prot_Q7TQA3, encoded by Sdr16c5.
- prot_pool → prot_Q7TQH6 in the cytoplasm. usage_prot_Q7TQH6, encoded by Slc1a7.
- prot_pool → prot_Q7TS72 in the cytoplasm. usage_prot_Q7TS72, encoded by Itpkc.
- prot_pool → prot_Q80SU6 in the cytoplasm. usage_prot_Q80SU6, encoded by Slc34a3.
- prot_pool → prot_Q80TA1 in the cytoplasm. usage_prot_Q80TA1, encoded by Selenoi.
- prot_pool → prot_Q80U24 in the cytoplasm. usage_prot_Q80U24, encoded by Mtmr3.
- prot_pool → prot_Q80U60 in the cytoplasm. usage_prot_Q80U60, encoded by Pxdn.
- prot_pool → prot_Q80UG1 in the cytoplasm. usage_prot_Q80UG1, encoded by Fads6.
- prot_pool → prot_Q80UJ9 in the cytoplasm. usage_prot_Q80UJ9, encoded by Setmar.
- prot_pool → prot_Q80UL3 in the cytoplasm. usage_prot_Q80UL3, encoded by Galk1.
- prot_pool → prot_Q80UP8 in the cytoplasm. usage_prot_Q80UP8, encoded by Slc20a2.
- prot_pool → prot_Q80US6 in the cytoplasm. usage_prot_Q80US6, encoded by Dck.
- prot_pool → prot_Q80UW0 in the cytoplasm. usage_prot_Q80UW0, encoded by Hs6st2.
- prot_pool → prot_Q80V72 in the cytoplasm. usage_prot_Q80V72, encoded by Ip6k2.
- prot_pool → prot_Q80VA0 in the cytoplasm. usage_prot_Q80VA0, encoded by Galnt7.
- prot_pool → prot_Q80W40 in the cytoplasm. usage_prot_Q80W40, encoded by Acsm4.
- prot_pool → prot_Q80W94 in the cytoplasm. usage_prot_Q80W94, encoded by Mogat2.
- prot_pool → prot_Q80WK2 in the cytoplasm. usage_prot_Q80WK2, encoded by Slc51b.
- prot_pool → prot_Q80WR8 in the cytoplasm. usage_prot_Q80WR8, encoded by Entpd4b.
- prot_pool → prot_Q80WV3 in the cytoplasm. usage_prot_Q80WV3, encoded by Chst2.
- prot_pool → prot_Q80X89 in the cytoplasm. usage_prot_Q80X89, encoded by Ugt2a1.
- prot_pool → prot_Q80XJ6 in the cytoplasm. usage_prot_Q80XJ6, encoded by Slc25a19.
- prot_pool → prot_Q80XU6 in the cytoplasm. usage_prot_Q80XU6, encoded by Ogt.
- prot_pool → prot_Q80Y60 in the cytoplasm. usage_prot_Q80Y60, encoded by Dgkd.
- prot_pool → prot_Q80ZD3 in the cytoplasm. usage_prot_Q80ZD3, encoded by Slc26a11.
- prot_pool → prot_Q80ZW1 in the cytoplasm. usage_prot_Q80ZW1, encoded by Pld2.
- prot_pool → prot_Q810K3 in the cytoplasm. usage_prot_Q810K3, encoded by Sgpp2.
- prot_pool → prot_Q810M3 in the cytoplasm. usage_prot_Q810M3, encoded by Alox5.
- prot_pool → prot_Q810T7 in the cytoplasm. usage_prot_Q810T7, encoded by Slc22a30.
- prot_pool → prot_Q811Q9 in the cytoplasm. usage_prot_Q811Q9, encoded by Pcyt1b.
- prot_pool → prot_Q8BFW6 in the cytoplasm. usage_prot_Q8BFW6, encoded by Entpd3.
- prot_pool → prot_Q8BFZ6 in the cytoplasm. usage_prot_Q8BFZ6, encoded by Idi2.
- prot_pool → prot_Q8BG07 in the cytoplasm. usage_prot_Q8BG07, encoded by Pld4.
- prot_pool → prot_Q8BG15 in the cytoplasm. usage_prot_Q8BG15, encoded by Ctdspl2.
- prot_pool → prot_Q8BG54 in the cytoplasm. usage_prot_Q8BG54, encoded by Sptlc3.
- prot_pool → prot_Q8BGB7 in the cytoplasm. usage_prot_Q8BGB7, encoded by Enoph1.
- prot_pool → prot_Q8BGT5 in the cytoplasm. usage_prot_Q8BGT5, encoded by Gpt2.
- prot_pool → prot_Q8BGY6 in the cytoplasm. usage_prot_Q8BGY6, encoded by B3gnt5.
- prot_pool → prot_Q8BH59 in the cytoplasm. usage_prot_Q8BH59, encoded by Slc25a12.
- prot_pool → prot_Q8BH95 in the cytoplasm. usage_prot_Q8BH95, encoded by Echs1.
- prot_pool → prot_Q8BH98 in the cytoplasm. usage_prot_Q8BH98, encoded by Mboat1.
- prot_pool → prot_Q8BHK3 in the cytoplasm. usage_prot_Q8BHK3, encoded by Slc36a2.
- prot_pool → prot_Q8BHT6 in the cytoplasm. usage_prot_Q8BHT6, encoded by B3glct.
- prot_pool → prot_Q8BIG7 in the cytoplasm. usage_prot_Q8BIG7, encoded by Comtd1.
- prot_pool → prot_Q8BIU4 in the cytoplasm. usage_prot_Q8BIU4, encoded by Abcc8.
- prot_pool → prot_Q8BJ62 in the cytoplasm. usage_prot_Q8BJ62, encoded by Pde5a.
- prot_pool → prot_Q8BJ64 in the cytoplasm. usage_prot_Q8BJ64, encoded by Chdh.
- prot_pool → prot_Q8BJQ7 in the cytoplasm. usage_prot_Q8BJQ7, encoded by Gldc.
- prot_pool → prot_Q8BJQ9 in the cytoplasm. usage_prot_Q8BJQ9, encoded by Csgalnact1.
- prot_pool → prot_Q8BJT5 in the cytoplasm. usage_prot_Q8BJT5, encoded by Acadm.
- prot_pool → prot_Q8BK42 in the cytoplasm. usage_prot_Q8BK42, encoded by Dgkq.
- prot_pool → prot_Q8BKN6 in the cytoplasm. usage_prot_Q8BKN6, encoded by Hs3st3a1.
- prot_pool → prot_Q8BKW3 in the cytoplasm. usage_prot_Q8BKW3, encoded by Slc18a1.
- prot_pool → prot_Q8BKY7 in the cytoplasm. usage_prot_Q8BKY7, encoded by Dgkb.
- prot_pool → prot_Q8BL03 in the cytoplasm. usage_prot_Q8BL03, encoded by Slc25a29.
- prot_pool → prot_Q8BLG5 in the cytoplasm. usage_prot_Q8BLG5, encoded by Poglut1.
- prot_pool → prot_Q8BLV3 in the cytoplasm. usage_prot_Q8BLV3, encoded by Slc9a7.
- prot_pool → prot_Q8BMC1 in the cytoplasm. usage_prot_Q8BMC1, encoded by Atp6v1g3.
- prot_pool → prot_Q8BMF4 in the cytoplasm. usage_prot_Q8BMF4, encoded by Dlat.
- prot_pool → prot_Q8BMS1 in the cytoplasm. usage_prot_Q8BMS1, encoded by Hadha.
- prot_pool → prot_Q8BMX0 in the cytoplasm. usage_prot_Q8BMX0, encoded by Galk2.
- prot_pool → prot_Q8BN82 in the cytoplasm. usage_prot_Q8BN82, encoded by Slc17a5.
- prot_pool → prot_Q8BP40 in the cytoplasm. usage_prot_Q8BP40, encoded by Acp6.
- prot_pool → prot_Q8BPY1 in the cytoplasm. usage_prot_Q8BPY1, encoded by Abca1.
- prot_pool → prot_Q8BQV8 in the cytoplasm. usage_prot_Q8BQV8, encoded by Sult4a1.
- prot_pool → prot_Q8BRY0 in the cytoplasm. usage_prot_Q8BRY0, encoded by Cyp1b1.
- prot_pool → prot_Q8BSL4 in the cytoplasm. usage_prot_Q8BSL4, encoded by Hs3st5.
- prot_pool → prot_Q8BSM7 in the cytoplasm. usage_prot_Q8BSM7, encoded by Slc43a1.
- prot_pool → prot_Q8BSX3 in the cytoplasm. usage_prot_Q8BSX3, encoded by Pck1.
- prot_pool → prot_Q8BTM5 in the cytoplasm. usage_prot_Q8BTM5, encoded by Slc2a1.
- prot_pool → prot_Q8BTP0 in the cytoplasm. usage_prot_Q8BTP0, encoded by Pigz.
- prot_pool → prot_Q8BTV1 in the cytoplasm. usage_prot_Q8BTV1, encoded by Tusc3.
- prot_pool → prot_Q8BTY0 in the cytoplasm. usage_prot_Q8BTY0, encoded by Acad9.
- prot_pool → prot_Q8BTZ7 in the cytoplasm. usage_prot_Q8BTZ7, encoded by Gmppb.
- prot_pool → prot_Q8BU91 in the cytoplasm. usage_prot_Q8BU91, encoded by Slc26a9.
- prot_pool → prot_Q8BUE1 in the cytoplasm. usage_prot_Q8BUE1, encoded by Slc9a4.
- prot_pool → prot_Q8BUJ1 in the cytoplasm. usage_prot_Q8BUJ1, encoded by Ext2.
- prot_pool → prot_Q8BUS7 in the cytoplasm. usage_prot_Q8BUS7, encoded by Fggy.
- prot_pool → prot_Q8BV64 in the cytoplasm. usage_prot_Q8BV64, encoded by Duox2.
- prot_pool → prot_Q8BVE8 in the cytoplasm. usage_prot_Q8BVE8, encoded by Nsd2.
- prot_pool → prot_Q8BVP2 in the cytoplasm. usage_prot_Q8BVP2, encoded by Ldhal6b.
- prot_pool → prot_Q8BW32 in the cytoplasm. usage_prot_Q8BW32, encoded by Dpyd.
- prot_pool → prot_Q8BWD2 in the cytoplasm. usage_prot_Q8BWD2, encoded by Ip6k3.
- prot_pool → prot_Q8BWE8 in the cytoplasm. usage_prot_Q8BWE8, encoded by Slc22a28.
- prot_pool → prot_Q8BWP8 in the cytoplasm. usage_prot_Q8BWP8, encoded by B4gat1.
- prot_pool → prot_Q8BWQ1 in the cytoplasm. usage_prot_Q8BWQ1, encoded by Ugt2a3.
- prot_pool → prot_Q8BWZ6 in the cytoplasm. usage_prot_Q8BWZ6, encoded by Ireb2.
- prot_pool → prot_Q8BX50 in the cytoplasm. usage_prot_Q8BX50, encoded by Pfkfb4.
- prot_pool → prot_Q8BXB3 in the cytoplasm. usage_prot_Q8BXB3, encoded by Slc8a1.
- prot_pool → prot_Q8BY76 in the cytoplasm. usage_prot_Q8BY76, encoded by Ptprq.
- prot_pool → prot_Q8BYD4 in the cytoplasm. usage_prot_Q8BYD4, encoded by Slc35c1.
- prot_pool → prot_Q8BYF6 in the cytoplasm. usage_prot_Q8BYF6, encoded by Slc5a8.
- prot_pool → prot_Q8BYV9 in the cytoplasm. usage_prot_Q8BYV9, encoded by Slc7a11.
- prot_pool → prot_Q8BZU3 in the cytoplasm. usage_prot_Q8BZU3, encoded by Slco2b1.
- prot_pool → prot_Q8C0M9 in the cytoplasm. usage_prot_Q8C0M9, encoded by Asrgl1.
- prot_pool → prot_Q8C140 in the cytoplasm. usage_prot_Q8C140, encoded by Slc25a13.
- prot_pool → prot_Q8C141 in the cytoplasm. usage_prot_Q8C141, encoded by Acss2.
- prot_pool → prot_Q8C196 in the cytoplasm. usage_prot_Q8C196, encoded by Cps1.
- prot_pool → prot_Q8C1F4 in the cytoplasm. usage_prot_Q8C1F4, encoded by Csgalnact2.
- prot_pool → prot_Q8C1V0 in the cytoplasm. usage_prot_Q8C1V0, encoded by Pik3c2g.
- prot_pool → prot_Q8C2R7 in the cytoplasm. usage_prot_Q8C2R7, encoded by Pigm.
- prot_pool → prot_Q8C398 in the cytoplasm. usage_prot_Q8C398, encoded by Pigw.
- prot_pool → prot_Q8C489 in the cytoplasm. usage_prot_Q8C489, encoded by Mtmr1.
- prot_pool → prot_Q8C5Q7 in the cytoplasm. usage_prot_Q8C5Q7, encoded by Pik3cg.
- prot_pool → prot_Q8C605 in the cytoplasm. usage_prot_Q8C605, encoded by Pfkp.